Organism: Rattus norvegicus
Category: Metabolic

Summary:
A triglyceride (TG, triacylglycerol, TAG, or triacylglyceride) is an ester derived from glycerol and three fatty acids. Triglycerides are the main constituents of body fat in humans and other animals, as well as vegetable fat. They are also present in the blood to enable the bidirectional transference of adipose fat and blood glucose from the liver, and are a major component of human skin oils (Wikipedia). De novo biosynthesis of triglycerides is also known as the phosphatidic acid pathway, and it is mainly associated with the liver and adipose tissue. All membrane-localized enzymes are coloured dark green in the image. First, dihydroxyacetone phosphate (or glycerone phosphate) from glycolysis is used by the cytosolic enzyme glycerol-3-phosphate dehydrogenase [NAD(+)] to synthesize sn-glycerol 3-phosphate. Second, the mitochondrial outer membrane enzyme glycerol-3-phosphate acyltransferase esterifies an acyl-group to the sn-1 position of sn-glycerol 3-phosphate to form 1-acyl-sn-glycerol 3-phosphate (lysophosphatidic acid or LPA). The next three steps are localized to the endoplasmic reticulum membrane. The enzyme 1-acyl-sn-glycerol-3-phosphate acyltransferase converts LPA into phosphatidic acid (1,2-diacyl-sn-glycerol 3-phosphate) by esterifying an acyl-group to the sn-2 position of the glycerol backbone. Next, magnesium-dependent phosphatidate phosphatase catalyzes the conversion of phosphatidic acid into diacylglycerol. Last, the enzyme diacylglycerol O-acyltransferase synthesizes triacylglycerol from diacylglycerol and a fatty acyl-CoA.

Reactions and transport:
1. NADH + Dihydroxyacetone phosphate + Hydrogen Ion => NAD + Glycerol 3-phosphate; catalyst: Glycerol-3-phosphate dehydrogenase [NAD(+)], cytoplasmic (Gpd1l)
2. Isodocosanoyl-CoA + Glycerol 3-phosphate => Coenzyme A + LPA(i-22:0/0:0); catalyst: Glycerol-3-phosphate acyltransferase 2, mitochondrial (Gpat2)
3. Transport: LPA(i-22:0/0:0) [Mitochondrial Outer Membrane] => LPA(i-22:0/0:0) [Endoplasmic Reticulum Membrane]
4. Anteisoheptadecanoyl-CoA + LPA(i-22:0/0:0) => Coenzyme A + PA(i-22:0/a-17:0); catalyst: 1-acylglycerol-3-phosphate O-acyltransferase 1
5. Water + PA(i-22:0/a-17:0) => DG(i-22:0/a-17:0/0:0) + Phosphate; catalyst: Lipin 2
6. Anteisoheptadecanoyl-CoA + DG(i-22:0/a-17:0/0:0) => Coenzyme A + TG(i-22:0/a-17:0/a-17:0); catalyst: Diacylglycerol O-acyltransferase (Dgat1)

Linked pathways:
Glycolysis via Dihydroxyacetone phosphate

Proteins:
Glycerol-3-phosphate dehydrogenase [NAD(+)] (Gpd1l, D3ZAP9); Glycerol-3-phosphate acyltransferase 2, mitochondrial (Gpat2, D3ZI76); 1-acylglycerol-3-phosphate O-acyltransferase 1; Lipin 2; Diacylglycerol O-acyltransferase 1 (Dgat1, Q9ERM3)

Metabolites:
Anteisoheptadecanoyl-CoA; Coenzyme A; DG(i-22:0/a-17:0/0:0); Dihydroxyacetone phosphate; Glycerol 3-phosphate; Hydrogen Ion; Isodocosanoyl-CoA; LPA(i-22:0/0:0); NAD; NADH; PA(i-22:0/a-17:0); Phosphate; TG(i-22:0/a-17:0/a-17:0); Water

Pathway: De Novo Triacylglycerol Biosynthesis TG(i-22:0/a-17:0/a-17:0) (SMP0107906, PW108947)